Acinetobacter_sp._ADP1_SEED_model (yw595/SEED): genome-scale metabolic model of Acinetobacter baylyi ADP1
File iAbaylyiv4_4.xml in the GitHub repository yw595/SEED.

The model has 640 reactions, 956 metabolites and 588 genes. Metabolites by compartment: cytosol 699, extracellular 241, perisplam 16.
The model file names no subsystems; reactions are grouped by the subsystem or pathway that their identifiers have in BiGG, VMH, KEGG or MetaCyc, so a group may be only a fragment of its pathway.

Subsystems (reactions, genes):
- Reactions with no subsystem: 157, 137
- Fatty acid biosynthesis: 35, 18
- Arginine and proline metabolism: 20, 20
- Phenylalanine, tyrosine and tryptophan biosynthesis: 20, 17
- Glycine, serine and threonine metabolism: 19, 26
- Aminoacyl-tRNA biosynthesis: 19, 20
- Fatty acid elongation: 18, 22
- Alanine, aspartate and glutamate metabolism: 16, 25
- Porphyrin and chlorophyll metabolism: 12, 10
- Benzoate degradation: 12, 21
- Cysteine and methionine metabolism: 11, 14
- Histidine metabolism: 11, 10
- Nicotinate and nicotinamide metabolism: 11, 11
- Fatty Acid Degradation: 11, 35
- Pantothenate and CoA biosynthesis: 10, 11
- Ubiquinone and other terpenoid-quinone biosynthesis: 10, 11
- Glycolysis / Gluconeogenesis: 10, 16
- Pentose phosphate pathway: 10, 11
- Terpenoid backbone biosynthesis: 10, 8
- Riboflavin metabolism: 9, 7
- Lipopolysaccharide biosynthesis: 9, 8
- Lysine biosynthesis: 8, 9
- Pyruvate metabolism: 8, 8
- Folate biosynthesis: 8, 7
- Phenylalanine metabolism: 7, 11
- Glycerophospholipid metabolism: 7, 8
- Glyoxylate and dicarboxylate metabolism: 7, 11
- Propanoate metabolism: 7, 7
- Citrate cycle (TCA cycle): 6, 9
- Vitamin B6 metabolism: 6, 5
- Purine metabolism: 5, 7
- Glutathione metabolism: 5, 6
- Streptomycin biosynthesis: 5, 5
- Thiamine metabolism: 5, 5
- Amino sugar and nucleotide sugar metabolism: 5, 4
- Glycerolipid metabolism: 4, 4
- Transport: 4, 18
- Biotin metabolism: 4, 4
- One carbon pool by folate: 4, 5
- Peptidoglycan biosynthesis: 4, 5
- Fructose and mannose metabolism: 4, 5
- Valine, leucine and isoleucine biosynthesis: 3, 6
- Valine, leucine and isoleucine degradation: 3, 2
- Taurine and hypotaurine metabolism: 3, 5
- Aminobenzoate degradation: 3, 6
- Toluene degradation: 3, 4
- Butanoate metabolism: 3, 4
- Phenylpropanoid biosynthesis: 3, 2
- Pentose and glucuronate interconversions: 3, 5
- Ascorbate and aldarate metabolism: 3, 3
- D-Glutamine and D-glutamate metabolism: 3, 3
- D-Alanine metabolism: 2, 3
- Pyrimidine metabolism: 2, 3
- aerobic respiration I (cytochrome c): 2, 5
- Methane metabolism: 2, 2
- Nitrogen metabolism: 2, 3
- pyruvate to cytochrome bo oxidase electron transfer: 2, 7
- beta-Alanine metabolism: 2, 2
- Biosynthesis of siderophore group nonribosomal peptides: 2, 4
- octane oxidation: 2, 6
- catechol degradation to beta-ketoadipate: 2, 2
- Caprolactam degradation: 2, 3
- long-chain fatty acid activation: 2, 4
- Biosynthesis of unsaturated fatty acids: 2, 15
- superpathway of branched chain amino acid biosynthesis: 1, 1
- L-lysine biosynthesis I: 1, 1
- Sulfur metabolism: 1, 2
- superpathway of cytosolic glycolysis (plants), pyruvate dehydrogenase and TCA cycle: 1, 3
- TCA cycle VII (acetate-producers): 1, 1
- Carbon fixation in photosynthetic organisms: 1, 1
- beta-alanine biosynthesis II: 1, 1
- pyruvate fermentation to acetate and lactate I: 1, 3
- superoxide radicals degradation: 1, 3
- Butirosin and neomycin biosynthesis: 1, 1
- ATP biosynthesis: 1, 9
- formaldehyde assimilation I (serine pathway): 1, 1
- Synthesis and degradation of ketone bodies: 1, 1
- Tyrosine metabolism: 1, 1
- acetoin degradation: 1, 5
- chlorogenic acid degradation: 1, 1
- fatty acid salvage: 1, 4
- superpathway of fatty acid biosynthesis II (plant): 1, 4
- oleate biosynthesis I (plants): 1, 4
- cannabinoid biosynthesis: 1, 4
- oleate beta-oxidation (isomerase-dependent, yeast): 1, 1
- nitrate reduction I (denitrification): 1, 2
- (aminomethyl)phosphonate degradation: 1, 1
- Naphthalene degradation: 1, 2
- Dioxin degradation: 1, 2
- Starch and sucrose metabolism: 1, 1
- Galactose metabolism: 1, 3
- sporopollenin precursors biosynthesis: 1, 3
- suberin monomers biosynthesis: 1, 3
- superpathway of fatty acid biosynthesis initiation (E. coli): 1, 1
- superpathway of (Kdo)2-lipid A biosynthesis: 1, 1

Biomass reaction Biomass: 40 H2O [cytosol] + 40 ATP [cytosol] + 0.032 DNA [cytosol] + 0.2 mRNA [cytosol] + 0.633 Protein [cytosol] + 0.003 LPS [cytosol] + 0.002 Triglyceride [cytosol] + 0.002 generic fatty acid chain for free molecules (mass) [cytosol] + 0.032 generic cofactor molecule (mass) [cytosol] + 0.028 generic peptidoglycan (mass) [extracellular] + 0.041 generic phospholipid (mass) [cytosol] + 0.021 generic free polysaccharide (mass) [cytosol] + 0.006 generic wax esters (mass) [cytosol] => 40 ADP [cytosol] + 40 Phosphate [cytosol] + Biomass [cytosol]